One subsystem of Gut microbiome atlas model msp_0037, a genome-scale metabolic model of Bacteroides salyersiae (metagenomic species pangenome msp_0037): 4 reactions.
The model file names no subsystems; reactions are grouped by the subsystem or pathway that their identifiers have in BiGG, VMH, KEGG or MetaCyc, so a group may be only a fragment of its pathway.

- Phosphate + Acetyl-CoA + H+ <-> CoA + Acetylphosphate in the cytosol. Acetyl-CoA:orthophosphate acetyltransferase (EC 2.3.1.8), no gene assigned.
- ADP + Acetylphosphate -> ATP + Acetate + H+ in the cytosol. ATP:acetate phosphotransferase (EC 2.7.2.1, 2.7.2.15), no gene assigned.
- H+ + L-Cysteate -> CO2 + Taurine in the cytosol. 3-Sulfoalanine carboxy-lyase (EC 4.1.1.15, 4.1.1.29), no gene assigned.
- H+ + 3-Sulfinoalanine -> CO2 + Hypotaurine in the cytosol. 3-Sulfino-L-alanine carboxy-lyase (EC 4.1.1.15, 4.1.1.29), no gene assigned.

Subsystem: Taurine and hypotaurine metabolism